# Metabolic pathways - Mycobacterium novum (part 6 of 8)
KEGG pathway mnm01100
Organism: Mycobacterium novum (Prokaryotes > Bacteria > Actinomycetota > Mycobacterium)
Genes are placed on KEGG's reference pathway by orthology. The organism may not use every step.
Only part of this genome's gene assignments is listed here.

Further reactions
* Sphingosine 1-phosphate <=> Ethanolamine phosphate. Sphingosine 1-phosphate <=> Ethanolamine phosphate + Hexadecenal (R06516, EC 4.1.2.27). Catalysed by sphinganine-1-phosphate aldolase: MNVM_03430.
* Starch <=> D-Glucose 1-phosphate. Starch + Orthophosphate <=> Amylose + D-Glucose 1-phosphate (R02111, EC 2.4.1.1). Catalysed by glycogen phosphorylase: glgP (MNVM_05260); 4-alpha-glucanotransferase: malQ (MNVM_23370).
* UDP-alpha-D-galactose <=> UDP-alpha-D-galactofuranose (R00505, EC 5.4.99.9). Catalysed by UDP-galactopyranose mutase: glf (MNVM_20570).
* Hexadecanoic acid <=> Palmitoyl-CoA. ATP + Hexadecanoic acid + CoA <=> AMP + Palmitoyl-CoA + Diphosphate (R01280, EC 6.2.1.3). Catalysed by long-chain-fatty-acid---CoA ligase: fadD15 (MNVM_01550), MNVM_24180, MNVM_25630, MNVM_26640.
* Ubiquinone + NADH + H+ => Ubiquinol + NAD+. Ubiquinone + NADH + H+ + 4 H+ <=> Ubiquinol + NAD+ + 4 H+ (R11945, EC 7.1.1.2). Catalysed by NADH-quinone oxidoreductase subunit A: nuoA (MNVM_32110); NADH-quinone oxidoreductase subunit B: nuoB (MNVM_32100); NADH-quinone oxidoreductase subunit C: nuoC (MNVM_32090); NADH-quinone oxidoreductase subunit D: nuoD (MNVM_32080); NADH-quinone oxidoreductase subunit E: nuoE (MNVM_32070); NADH-quinone oxidoreductase subunit F: nuoF (MNVM_32060); NADH-quinone oxidoreductase subunit G: nuoG (MNVM_32050); NADH-quinone oxidoreductase subunit H: nuoH (MNVM_32040); NADH-quinone oxidoreductase subunit I: nuoI (MNVM_32030); NADH-quinone oxidoreductase subunit J: nuoJ (MNVM_32020); NADH-quinone oxidoreductase subunit K: nuoK (MNVM_32010); NADH-quinone oxidoreductase subunit L: nuoL (MNVM_32000); NADH-quinone oxidoreductase subunit M: nuoM (MNVM_31990); NADH-quinone oxidoreductase subunit N: nuoN (MNVM_31980).
* D-Ribose 5-phosphate <=> 5-Phospho-alpha-D-ribose 1-diphosphate. ATP + D-Ribose 5-phosphate <=> AMP + 5-Phospho-alpha-D-ribose 1-diphosphate (R01049, EC 2.7.6.1). Catalysed by ribose-phosphate pyrophosphokinase: prs (MNVM_08600).
* D-Ribose 5-phosphate + D-Glyceraldehyde 3-phosphate + L-Glutamine <=> Pyridoxal phosphate. D-Ribose 5-phosphate + D-Glyceraldehyde 3-phosphate + L-Glutamine <=> Pyridoxal phosphate + L-Glutamate + 3 H2O + Orthophosphate (R10089, EC 4.3.3.6). Catalysed by pyridoxal 5'-phosphate synthase pdxS subunit: pdxS (MNVM_36620); pyridoxal 5'-phosphate synthase pdxT subunit: pdxT (MNVM_36640).
* 2-Oxoadipate <=> Glutaryl-CoA. 2-Oxoadipate + CoA + NAD+ <=> Glutaryl-CoA + CO2 + NADH + H+ (R01933, EC 1.2.1.-). Catalysed by dihydrolipoyl dehydrogenase: lpdA.
* 3-Oxostearoyl-[acp] <=> (3R)-3-Hydroxyoctadecanoyl-[acyl-carrier protein]. 3-Oxostearoyl-[acp] + NADPH + H+ <=> (3R)-3-Hydroxyoctadecanoyl-[acyl-carrier protein] + NADP+ (R07763, EC 1.1.1.100). Catalysed by 3-oxoacyl-[acyl-carrier protein] reductase: MNVM_10100, fabG4, MNVM_19460, MNVM_23580, MNVM_24850, fabG_4, MNVM_26820.
* Retinol <=> Retinal. Retinol + NAD+ <=> Retinal + NADH + H+ (R02124, EC 1.1.1.1). Catalysed by alcohol dehydrogenase: MNVM_36590; S-(hydroxymethyl)glutathione dehydrogenase / alcohol dehydrogenase: MNVM_16730, adhB (MNVM_24700); alcohol dehydrogenase, propanol-preferring: adhA (MNVM_41020).
* CoA <=> Acyl-carrier protein. CoA + Apo-[acyl-carrier protein] <=> Adenosine 3',5'-bisphosphate + Acyl-carrier protein (R01625, EC 2.7.8.7). Catalysed by holo-[acyl-carrier protein] synthase: acpS (MNVM_05020).
* Pantetheine 4'-phosphate <=> Dephospho-CoA. Dephospho-CoA + H2O <=> Pantetheine 4'-phosphate + AMP (R03036, EC 3.6.1.9). Catalysed by nucleoside triphosphate diphosphatase: mazG (MNVM_08560).
* Hexadecanoyl-[acp] <=> Hexadecenoyl-[acyl-carrier protein]. Hexadecanoyl-[acp] + 2 Reduced ferredoxin + Oxygen + 2 H+ <=> Hexadecenoyl-[acyl-carrier protein] + 2 Oxidized ferredoxin + 2 H2O (R08161, EC 1.14.19.2). Catalysed by acyl-[acyl-carrier protein] desaturase: MNVM_09690, MNVM_25540; acyl-[acyl-carrier protein] desaturase: desA2 (MNVM_07960).
* Acetoacetyl-CoA <=> Acetoacetate. Succinyl-CoA + Acetoacetate <=> Succinate + Acetoacetyl-CoA (R00410, EC 2.8.3.5). Catalysed by 3-oxoacid CoA-transferase subunit A: scoA (MNVM_04850), MNVM_31180; 3-oxoacid CoA-transferase subunit B: scoB (MNVM_04840), MNVM_31190.
* Acetoacetyl-CoA <=> (S)-3-Hydroxybutanoyl-CoA. (S)-3-Hydroxybutanoyl-CoA + NADP+ <=> Acetoacetyl-CoA + NADPH + H+ (R01976, EC 1.1.1.157). Catalysed by 3-hydroxybutyryl-CoA dehydrogenase: fadB2.
* (S)-3-Hydroxybutanoyl-CoA <=> (R)-3-Hydroxybutanoyl-CoA (R03276, EC 5.1.2.3). Catalysed by 3-hydroxyacyl-CoA dehydrogenase / enoyl-CoA hydratase / 3-hydroxybutyryl-CoA epimerase: fadB_1.
* (R)-3-Hydroxybutanoyl-CoA <=> Poly-beta-hydroxybutyrate. n (R)-3-Hydroxybutanoyl-CoA <=> Poly-beta-hydroxybutyrate + n CoA (R04254, EC 2.3.1.304). Catalysed by poly[(R)-3-hydroxyalkanoate] polymerase subunit PhaC: MNVM_42210.
* 3-Oxopropanoate <=> beta-Alanine. beta-Alanine + 2-Oxoglutarate <=> 3-Oxopropanoate + L-Glutamate (R00908, EC 2.6.1.19). Catalysed by 4-aminobutyrate aminotransferase / (S)-3-amino-2-methylpropionate transaminase / 5-aminovalerate transaminase: gabT.
* Propanoyl-CoA <=> Propanoyl phosphate. Propanoyl-CoA + Orthophosphate <=> Propanoyl phosphate + CoA (R00921, EC 2.3.1.8). Catalysed by phosphate acetyltransferase: pta.
* Propanoyl-CoA <=> 2-Methylacetoacetyl-CoA. Propanoyl-CoA + Acetyl-CoA <=> CoA + 2-Methylacetoacetyl-CoA (R00927, EC 2.3.1.16). Catalysed by acetyl-CoA acyltransferase: fadA6, MNVM_23830, MNVM_07170, MNVM_10780, MNVM_26790, MNVM_35010.
* Propanoyl-CoA <=> Enzyme N6-(S-propyldihydrolipoyl)lysine. Propanoyl-CoA + Enzyme N6-(dihydrolipoyl)lysine <=> CoA + Enzyme N6-(S-propyldihydrolipoyl)lysine (R10998, EC 2.3.1.168). Catalysed by 2-oxoisovalerate dehydrogenase E2 component (dihydrolipoyl transacylase): MNVM_04680.
* 2,5-Dichloro-4-oxohex-2-enedioate <=> 2,5-Dichloro-carboxymethylenebut-2-en-4-olide. 2,5-Dichloro-carboxymethylenebut-2-en-4-olide + H2O <=> 2,5-Dichloro-4-oxohex-2-enedioate (R06835, EC 3.1.1.45). Catalysed by carboxymethylenebutenolidase: MNVM_35350, MNVM_39460.
* L-Glutamate <=> L-Glutamine. L-Glutamine + H2O <=> L-Glutamate + Ammonia (R00256, EC 3.5.1.2, 6.3.5.5). Catalysed by glutaminase: MNVM_05360; carbamoyl-phosphate synthase large subunit: carB; carbamoyl-phosphate synthase small subunit: carA; phosphoribosylformylglycinamidine synthase subunit PurQ / glutaminase: purQ.
* 2-Oxoglutaramate <=> 2-Oxoglutarate. 2-Oxoglutaramate + H2O <=> 2-Oxoglutarate + Ammonia (R00269, EC 3.5.1.3). Catalysed by omega-amidase: MNVM_04520.
* L-Glutamate <=> D-Glutamate (R00260, EC 5.1.1.3). Catalysed by glutamate racemase: murI (MNVM_05140).
* 2-Oxoglutarate <=> L-Glutamate. 2 L-Glutamate + NADP+ <=> L-Glutamine + 2-Oxoglutarate + NADPH + H+ (R00114, EC 1.4.1.13). Catalysed by glutamate synthase (NADPH) large chain: gltB; glutamate synthase (NADPH) small chain: gltD.
* 2-Oxoglutarate <=> L-Glutamate. L-Glutamate + NAD+ + H2O <=> 2-Oxoglutarate + Ammonia + NADH + H+ (R00243, EC 1.4.1.2). Catalysed by glutamate dehydrogenase: gdh (MNVM_04570).
* Glyoxylate <=> Glycolate. Glycolate + Acceptor <=> Glyoxylate + Reduced acceptor (R00476, EC 1.1.99.14). Catalysed by glycolate dehydrogenase FAD-linked subunit: glcD, MNVM_06090.
* Pyruvate <=> (S)-Lactate. (S)-Lactate + 2 Ferricytochrome c <=> Pyruvate + 2 Ferrocytochrome c + 2 H+ (R00196, EC 1.1.2.3). Catalysed by L-lactate dehydrogenase (cytochrome): lldD2 (MNVM_40920).
* (S)-Lactate <=> Acetate. (S)-Lactate + Oxygen <=> Acetate + CO2 + H2O (R00319, EC 1.13.12.4). Catalysed by lactate 2-monooxygenase: MNVM_34320.
* Acetate <=> Acetyl adenylate. ATP + Acetate <=> Diphosphate + Acetyl adenylate (R00316, EC 6.2.1.1). Catalysed by acetyl-CoA synthetase: acsA.
* Acetyl adenylate <=> Acetyl-CoA. Acetyl adenylate + CoA <=> AMP + Acetyl-CoA (R00236, EC 6.2.1.1). Catalysed by acetyl-CoA synthetase: acsA.
* Acetaldehyde <=> Acetate. Acetaldehyde + NAD+ + H2O <=> Acetate + NADH + H+ (R00710, EC 1.2.1.3). Catalysed by aldehyde dehydrogenase (NAD+): MNVM_07210, MNVM_16280, MNVM_17300, MNVM_19240, aldA, MNVM_25610, MNVM_26010, MNVM_26290, MNVM_27090.
* Acetyl phosphate <=> Acetate. Acetyl phosphate + H2O <=> Acetate + Orthophosphate (R00317, EC 3.6.1.7). Catalysed by acylphosphatase: acyP (MNVM_33990).
* Pyruvate <=> L-Cysteine. L-Cysteine + H2O <=> Hydrogen sulfide + Pyruvate + Ammonia (R00782, EC 4.4.1.13). Catalysed by cysteine-S-conjugate beta-lyase: MNVM_06000.
* L-Cystine <=> Thiocysteine. L-Cystine + H2O <=> Pyruvate + Ammonia + Thiocysteine (R02408, EC 4.4.1.13). Catalysed by cysteine-S-conjugate beta-lyase: MNVM_06000.
* D-Alanine <=> D-Alanyl-D-alanine. ATP + 2 D-Alanine <=> ADP + Orthophosphate + D-Alanyl-D-alanine (R01150, EC 6.3.2.4). Catalysed by D-alanine-D-alanine ligase: ddl (MNVM_33660).
* Pyruvate <=> Mercaptopyruvate. Mercaptopyruvate + Thioredoxin <=> Hydrogen sulfide + Pyruvate + Thioredoxin disulfide (R03105, EC 2.8.1.2). Catalysed by thiosulfate/3-mercaptopyruvate sulfurtransferase: MNVM_03300, MNVM_25350, sseA (MNVM_30270).
* Pyruvate <=> Acetate. Pyruvate + Ubiquinone + H2O <=> Acetate + Ubiquinol + CO2 (R03145, EC 1.2.5.1). Catalysed by pyruvate dehydrogenase (quinone): MNVM_29960, MNVM_32520.
* L-Cysteine + [Enzyme]-cysteine <=> [Enzyme]-S-sulfanylcysteine. [Enzyme]-cysteine + L-Cysteine <=> [Enzyme]-S-sulfanylcysteine + L-Alanine (R07460, EC 2.8.1.7). Catalysed by cysteine desulfurase: MNVM_33060.
* 3-Sulfino-L-alanine <=> Hypotaurine. 3-Sulfino-L-alanine <=> Hypotaurine + CO2 (R02466, EC 4.1.1.15). Catalysed by glutamate decarboxylase: gadB.
* Taurine <=> L-Cysteate. L-Cysteate <=> Taurine + CO2 (R01682, EC 4.1.1.15). Catalysed by glutamate decarboxylase: gadB.
* Phosphoenolpyruvate <=> Pyruvate. Nucleoside triphosphate + Pyruvate <=> NDP + Phosphoenolpyruvate (R02320, EC 2.7.1.40). Catalysed by pyruvate kinase: pykA.
* Phosphoenolpyruvate <=> Enolpyruvoyl-2-diphospho-5'-guanosine. Phosphoenolpyruvate + GTP <=> Enolpyruvoyl-2-diphospho-5'-guanosine + Diphosphate (R12646, EC 2.7.7.105). Catalysed by 2-phospho-L-lactate/phosphoenolpyruvate guanylyltransferase: cofC.
* Enolpyruvoyl-2-diphospho-5'-guanosine <=> Dehydro coenzyme F420-0. Enolpyruvoyl-2-diphospho-5'-guanosine + 7,8-Didemethyl-8-hydroxy-5-deazariboflavin <=> GMP + Dehydro coenzyme F420-0 (R12648, EC 2.7.8.28). Catalysed by LPPG:FO 2-phospho-L-lactate transferase: cofD.
* Dehydro coenzyme F420-0 <=> Coenzyme F420-0. Coenzyme F420-0 + FMN <=> Dehydro coenzyme F420-0 + Reduced FMN (R12720, EC 1.3.8.17). Catalysed by dehydro coenzyme F420 reductase / coenzyme F420-0:L-glutamate ligase / coenzyme F420-1:gamma-L-glutamate ligase: fbiB.
* Oxaloacetate <=> L-Aspartate. L-Aspartate + H2O + Oxygen <=> Oxaloacetate + Ammonia + Hydrogen peroxide (R00357, EC 1.4.3.16). Catalysed by L-aspartate oxidase: nadB.
* 2-Oxoglutarate <=> Succinyl-CoA. 2-Oxoglutarate + CoA + NAD+ <=> Succinyl-CoA + CO2 + NADH + H+ (R08549, EC 1.2.1.105). Catalysed by dihydrolipoyl dehydrogenase: lpdA; multifunctional 2-oxoglutarate metabolism enzyme: kgd.
* D-Glutamate <=> D-Glutamine. D-Glutamine + H2O <=> D-Glutamate + Ammonia (R01579, EC 3.5.1.2). Catalysed by glutaminase: MNVM_05360; phosphoribosylformylglycinamidine synthase subunit PurQ / glutaminase: purQ.
* (3S)-Citramalyl-CoA <=> (S)-2-Methylmalate. Succinyl-CoA + (S)-2-Methylmalate <=> Succinate + (3S)-Citramalyl-CoA (R03154, EC 2.8.3.22). Catalysed by itaconate CoA-transferase: MNVM_10800.
* Lanosterol <=> 4,4-Dimethyl-5alpha-cholesta-8,14,24-trien-3beta-ol. Lanosterol + 6 Reduced ferredoxin + 6 H+ + 3 Oxygen <=> 4,4-Dimethyl-5alpha-cholesta-8,14,24-trien-3beta-ol + Formate + 6 Oxidized ferredoxin + 4 H2O (R12323, EC 1.14.15.36). Catalysed by sterol 14alpha-demethylase: MNVM_24760.
* Succinate semialdehyde <=> 2,4-Dihydroxyhept-2-enedioate. Succinate semialdehyde + Pyruvate <=> 2,4-Dihydroxyhept-2-enedioate (R01647, EC 4.1.2.52). Catalysed by 4-hydroxy-2-oxoheptanedioate aldolase: MNVM_17110.
* 2-Hydroxy-2,4-pentadienoate <=> 2-Hydroxy-6-oxonona-2,4-diene-1,9-dioate. 2-Hydroxy-2,4-pentadienoate + Succinate <=> 2-Hydroxy-6-oxonona-2,4-diene-1,9-dioate + H2O (R02603, EC 3.7.1.14). Catalysed by 2-hydroxy-6-oxonona-2,4-dienedioate hydrolase: MNVM_25910, MNVM_26190.
* 2-Methylpropanoyl-CoA <=> 2-Methylprop-2-enoyl-CoA. 2-Methylpropanoyl-CoA + Acceptor <=> 2-Methylprop-2-enoyl-CoA + Reduced acceptor (R02661, EC 1.3.8.5, 1.3.8.7). Catalysed by acyl-CoA dehydrogenase: MNVM_09120, MNVM_09720, MNVM_10770, MNVM_10810, MNVM_11120, MNVM_15690, MNVM_19210, MNVM_32140, fadE23, acd_2; short-chain 2-methylacyl-CoA dehydrogenase: fadE19 (MNVM_04810).
* 2-Methylprop-2-enoyl-CoA <=> (S)-3-Hydroxyisobutyryl-CoA. 2-Methylprop-2-enoyl-CoA + H2O <=> (S)-3-Hydroxyisobutyryl-CoA (R04224, EC 4.2.1.17). Catalysed by enoyl-CoA hydratase: echA14, echA8, echA17, MNVM_38080; 3-hydroxyacyl-CoA dehydrogenase / enoyl-CoA hydratase / 3-hydroxybutyryl-CoA epimerase: fadB_1.
* (S)-3-Hydroxyisobutyrate <=> (S)-Methylmalonate semialdehyde. (S)-3-Hydroxyisobutyrate + NAD+ <=> (S)-Methylmalonate semialdehyde + NADH + H+ (R05066, EC 1.1.1.31). Catalysed by 3-hydroxyisobutyrate dehydrogenase: MNVM_25850, mmsB (MNVM_27820).
* (S)-Methylmalonate semialdehyde <=> Propanoyl-CoA. (S)-Methylmalonate semialdehyde + CoA + NAD+ <=> Propanoyl-CoA + CO2 + NADH + H+ (R00935, EC 1.2.1.27). Catalysed by malonate-semialdehyde dehydrogenase (acetylating) / methylmalonate-semialdehyde dehydrogenase: mmsA.
* (S)-Methylmalonate semialdehyde <=> Methylmalonate. (S)-Methylmalonate semialdehyde + NAD+ + H2O <=> Methylmalonate + NADH + H+ (R03869, EC 1.2.1.3). Catalysed by aldehyde dehydrogenase (NAD+): MNVM_07210, MNVM_16280, MNVM_17300, MNVM_19240, aldA, MNVM_25610, MNVM_26010, MNVM_26290, MNVM_27090.
* (S)-Methylmalonate semialdehyde <=> L-3-Aminoisobutanoate. L-3-Aminoisobutanoate + 2-Oxoglutarate <=> (S)-Methylmalonate semialdehyde + L-Glutamate (R04188, EC 2.6.1.22). Catalysed by 4-aminobutyrate aminotransferase / (S)-3-amino-2-methylpropionate transaminase / 5-aminovalerate transaminase: gabT.
* 2-Methylpropanoyl-CoA <=> [Dihydrolipoyllysine-residue (2-methylpropanoyl)transferase] S-(2-methylpropanoyl)dihydrolipoyllysine. 2-Methylpropanoyl-CoA + Enzyme N6-(dihydrolipoyl)lysine <=> CoA + [Dihydrolipoyllysine-residue (2-methylpropanoyl)transferase] S-(2-methylpropanoyl)dihydrolipoyllysine (R02662, EC 2.3.1.168). Catalysed by 2-oxoisovalerate dehydrogenase E2 component (dihydrolipoyl transacylase): MNVM_04680.
* D-Phenylalanine <=> Phenylpyruvate. D-Phenylalanine + H2O + Quinone <=> Phenylpyruvate + Ammonia + Hydroquinone (R01374, EC 1.4.5.1). Catalysed by D-amino-acid dehydrogenase: MNVM_32370.
* 2-Phenylacetamide <=> Phenylacetic acid. 2-Phenylacetamide + H2O <=> Phenylacetic acid + Ammonia (R02540, EC 3.5.1.4). Catalysed by amidase: amiA2 (MNVM_03280), amiB2 (MNVM_13360), MNVM_34380.
* Phenylacetic acid <=> Phenylacetaldehyde. Phenylacetaldehyde + NAD+ + H2O <=> Phenylacetic acid + NADH + H+ (R02536, EC 1.2.1.39). Catalysed by phenylacetaldehyde dehydrogenase: MNVM_14090, MNVM_19450, MNVM_19830, MNVM_25690.
* 4-Hydroxyphenylacetaldehyde <=> 4-Hydroxyphenylacetate. 4-Hydroxyphenylacetaldehyde + NAD+ + H2O <=> 4-Hydroxyphenylacetate + NADH + H+ (R02695, EC 1.2.1.39). Catalysed by phenylacetaldehyde dehydrogenase: MNVM_14090, MNVM_19450, MNVM_19830, MNVM_25690.
* Itaconate <=> Itaconyl-CoA. ATP + Itaconate + CoA <=> ADP + Orthophosphate + Itaconyl-CoA (R02404, EC 6.2.1.5). Catalysed by succinyl-CoA synthetase alpha subunit: sucD; succinyl-CoA synthetase beta subunit: sucC.
* Itaconate <=> Itaconyl-CoA. Succinyl-CoA + Itaconate <=> Succinate + Itaconyl-CoA (R02407, EC 2.8.3.-). Catalysed by itaconate CoA-transferase: MNVM_10800.
* D-Fructose 6-phosphate <=> D-Fructose 1,6-bisphosphate. Diphosphate + D-Fructose 6-phosphate <=> Orthophosphate + D-Fructose 1,6-bisphosphate (R00764, EC 2.7.1.90). Catalysed by ATP-dependent phosphofructokinase / diphosphate-dependent phosphofructokinase: MNVM_11850, pfkA.
* GTP <=> GMP. GTP + H2O <=> GMP + Diphosphate (R00426, EC 3.6.1.9). Catalysed by nucleoside triphosphate diphosphatase: mazG.
* GTP <=> Guanosine 3'-diphosphate 5'-triphosphate. ATP + GTP <=> AMP + Guanosine 3'-diphosphate 5'-triphosphate (R00429, EC 2.7.6.5). Catalysed by GTP diphosphokinase / guanosine-3',5'-bis(diphosphate) 3'-diphosphatase: relA (MNVM_36800).
* Guanosine 3'-diphosphate 5'-triphosphate <=> Guanosine 3',5'-bis(diphosphate). Guanosine 3'-diphosphate 5'-triphosphate + H2O <=> Guanosine 3',5'-bis(diphosphate) + Orthophosphate (R03409, EC 3.6.1.11, 3.6.1.40). Catalysed by exopolyphosphatase / guanosine-5'-triphosphate,3'-diphosphate pyrophosphatase: MNVM_08490, MNVM_13310.
* Guanosine 3',5'-bis(diphosphate) <=> GDP. Guanosine 3',5'-bis(diphosphate) + H2O <=> GDP + Diphosphate (R00336, EC 3.1.7.2). Catalysed by GTP diphosphokinase / guanosine-3',5'-bis(diphosphate) 3'-diphosphatase: relA.
* GDP <=> GTP. GTP + Pyruvate <=> GDP + Phosphoenolpyruvate (R00430, EC 2.7.1.40). Catalysed by pyruvate kinase: pykA.
* GTP <=> 3',5'-Cyclic GMP. GTP <=> 3',5'-Cyclic GMP + Diphosphate (R00434, EC 4.6.1.1). Catalysed by adenylate cyclase: MNVM_05990, MNVM_07630, MNVM_22680, MNVM_30770, cya (MNVM_39280).
* Guanosine <=> Guanine. Guanosine + H2O <=> Guanine + D-Ribose (R01677, EC 3.2.2.1). Catalysed by purine nucleosidase: iunH (MNVM_28550).
* Guanine <=> GMP. GMP + Diphosphate <=> Guanine + 5-Phospho-alpha-D-ribose 1-diphosphate (R01229, EC 2.4.2.8). Catalysed by hypoxanthine phosphoribosyltransferase: hpt (MNVM_22930).
* Xanthosine <=> Xanthine. Xanthosine + H2O <=> Xanthine + D-Ribose (R02143, EC 3.2.2.1). Catalysed by purine nucleosidase: iunH.
* Xanthine <=> Xanthosine 5'-phosphate. Xanthosine 5'-phosphate + Diphosphate <=> Xanthine + 5-Phospho-alpha-D-ribose 1-diphosphate (R02142, EC 2.4.2.8). Catalysed by hypoxanthine phosphoribosyltransferase: hpt.
* Xanthosine <=> Xanthine. Xanthosine + Orthophosphate <=> Xanthine + alpha-D-Ribose 1-phosphate (R02297, EC 2.4.2.1). Catalysed by purine-nucleoside phosphorylase: punA.
* 1,7-Dimethylxanthine <=> 5-Acetylamino-6-formylamino-3-methyluracil (R07940, EC 2.3.1.5). Catalysed by arylamine N-acetyltransferase: MNVM_16320.
* dGTP <=> dGMP. dGTP + H2O <=> dGMP + Diphosphate (R01855, EC 3.6.1.-). Catalysed by XTP/dITP diphosphohydrolase: rdgB (MNVM_05110); XTP/dITP diphosphohydrolase: rdgB (MNVM_05110), mazG.
* dGTP <=> Deoxyguanosine. dGTP + H2O <=> Deoxyguanosine + Triphosphate (R01856, EC 3.1.5.1). Catalysed by dGTPase: dgt (MNVM_03160).
* Deoxyguanosine <=> Guanine. Deoxyguanosine + Orthophosphate <=> Guanine + 2-Deoxy-D-ribose 1-phosphate (R01969, EC 2.4.2.1). Catalysed by purine-nucleoside phosphorylase: punA.
* Dihydrofolate <=> Folate. Dihydrofolate + NAD+ <=> Folate + NADH + H+ (R02235, EC 1.5.1.3). Catalysed by dihydrofolate reductase: folA.
* Folate <=> Tetrahydrofolate. Tetrahydrofolate + 2 NAD+ <=> Folate + 2 NADH + 2 H+ (R00937, EC 1.5.1.3). Catalysed by dihydrofolate reductase: folA.
* Tetrahydrofolate <=> 10-Formyltetrahydrofolate. 10-Formyltetrahydrofolate + H2O <=> Formate + Tetrahydrofolate (R00944, EC 3.5.1.10). Catalysed by formyltetrahydrofolate deformylase: purU (MNVM_33890).
* Folinic acid <=> 5,10-Methenyltetrahydrofolate. ATP + Folinic acid + H+ <=> ADP + Orthophosphate + 5,10-Methenyltetrahydrofolate (R02301, EC 6.3.3.2). Catalysed by 5-formyltetrahydrofolate cyclo-ligase: MNVM_09020.
* Tetrahydrofolate <=> 10-Formyltetrahydrofolate. L-Methionyl-tRNA + 10-Formyltetrahydrofolate <=> Tetrahydrofolate + N-Formylmethionyl-tRNA (R03940, EC 2.1.2.9). Catalysed by methionyl-tRNA formyltransferase: fmt (MNVM_37570).
* Tetrahydrofolate <=> 5,10-Methenyltetrahydrofolate. 5'-Phosphoribosylglycinamide + 5,10-Methenyltetrahydrofolate + H2O <=> 5'-Phosphoribosyl-N-formylglycinamide + Tetrahydrofolate (R04326, EC 2.1.2.2). Catalysed by phosphoribosylglycinamide formyltransferase 1: purN.
* Folate <=> Tetrahydrofolate. Tetrahydrofolate + 2 NADP+ <=> Folate + 2 NADPH + 2 H+ (R00940, EC 1.5.1.3). Catalysed by dihydrofolate reductase: folA.
* Dihydrofolate <=> Folate. Dihydrofolate + NADP+ <=> Folate + NADPH + H+ (R02236, EC 1.5.1.3). Catalysed by dihydrofolate reductase: folA.
* L-Methionine <=> Methanethiol. O-Acetyl-L-homoserine + Methanethiol <=> L-Methionine + Acetate (R00651, EC 2.5.1.49). Catalysed by O-acetylhomoserine (thiol)-lyase: metC (MNVM_28820).
* Thiosulfate <=> Sulfite. Thiosulfate + Cyanide ion <=> Sulfite + Thiocyanate (R01931, EC 2.8.1.1). Catalysed by thiosulfate/3-mercaptopyruvate sulfurtransferase: MNVM_03300, MNVM_25350, sseA.
* Adenylyl sulfate <=> P1,P4-Bis(5'-adenosyl)tetraphosphate. Adenylyl sulfate + ATP <=> Sulfate + P1,P4-Bis(5'-adenosyl)tetraphosphate (R01618, EC 2.7.7.53). Catalysed by ATP adenylyltransferase: MNVM_36540.
* AMP <=> Adenosine. ATP + Adenosine <=> ADP + AMP (R00185, EC 2.7.1.20). Catalysed by adenosine kinase: adoK (MNVM_01720).
* Adenosine <=> Adenine. Adenosine + H2O <=> Adenine + D-Ribose (R01245, EC 3.2.2.1). Catalysed by purine nucleosidase: iunH.
* Adenosine <=> Adenine. Adenosine + Orthophosphate <=> Adenine + alpha-D-Ribose 1-phosphate (R01561, EC 2.4.2.1). Catalysed by purine-nucleoside phosphorylase: punA; purine-nucleoside/S-methyl-5'-thioadenosine phosphorylase / adenosine deaminase: MNVM_01240.
* AMP <=> Adenine. AMP + Diphosphate <=> Adenine + 5-Phospho-alpha-D-ribose 1-diphosphate (R00190, EC 2.4.2.7). Catalysed by adenine phosphoribosyltransferase: apt (MNVM_36790).
* P1,P4-Bis(5'-adenosyl)tetraphosphate <=> ADP. ADP + ATP <=> Orthophosphate + P1,P4-Bis(5'-adenosyl)tetraphosphate (R00126, EC 2.7.7.53). Catalysed by ATP adenylyltransferase: MNVM_36540.
* ATP <=> AMP. ATP + H2O <=> AMP + Diphosphate (R00087, EC 3.6.1.9). Catalysed by nucleoside triphosphate diphosphatase: mazG.
* ATP <=> 3',5'-Cyclic AMP. ATP <=> 3',5'-Cyclic AMP + Diphosphate (R00089, EC 4.6.1.1). Catalysed by adenylate cyclase: MNVM_05990, MNVM_07630, MNVM_22680, MNVM_30770, cya.
* dATP <=> dADP. dATP + Pyruvate <=> dADP + Phosphoenolpyruvate (R01138, EC 2.7.1.40). Catalysed by pyruvate kinase: pykA.
* dADP <=> dAMP. ATP + dAMP <=> ADP + dADP (R01547, EC 2.7.4.3). Catalysed by adenylate kinase: adk.
* Deoxyadenosine <=> Deoxyinosine. Deoxyadenosine + H2O <=> Deoxyinosine + Ammonia (R02556, EC 3.5.4.4). Catalysed by adenosine deaminase: add.
* Deoxyadenosine <=> Adenine. Deoxyadenosine + Orthophosphate <=> Adenine + 2-Deoxy-D-ribose 1-phosphate (R02557, EC 2.4.2.1). Catalysed by purine-nucleoside phosphorylase: punA.
* Methanethiol <=> Dimethyl sulfide. S-Adenosyl-L-methionine + Methanethiol <=> S-Adenosyl-L-homocysteine + Dimethyl sulfide (R11546, EC 2.1.1.334). Catalysed by methanethiol S-methyltransferase: MNVM_02870.
* Cob(I)yrinate a,c diamide <=> Adenosyl cobyrinate a,c diamide. Cob(I)yrinate a,c diamide + ATP <=> Adenosyl cobyrinate a,c diamide + Triphosphate (R05220, EC 2.5.1.17). Catalysed by cob(I)alamin adenosyltransferase: MNVM_05450; cob(I)alamin adenosyltransferase: cobO.
* 1-(5'-Phosphoribosyl)-5-amino-4-imidazolecarboxamide <=> 5-Amino-4-imidazolecarboxyamide. 1-(5'-Phosphoribosyl)-5-amino-4-imidazolecarboxamide + Diphosphate <=> 5-Amino-4-imidazolecarboxyamide + 5-Phospho-alpha-D-ribose 1-diphosphate (R04378, EC 2.4.2.7). Catalysed by adenine phosphoribosyltransferase: apt.
* Inosine <=> Hypoxanthine. Inosine + H2O <=> Hypoxanthine + D-Ribose (R01770, EC 3.2.2.1). Catalysed by purine nucleosidase: iunH.
* Hypoxanthine <=> Deoxyinosine. Deoxyinosine + Orthophosphate <=> Hypoxanthine + 2-Deoxy-D-ribose 1-phosphate (R02748, EC 2.4.2.1). Catalysed by purine-nucleoside phosphorylase: punA.
* IMP <=> Hypoxanthine. IMP + Diphosphate <=> Hypoxanthine + 5-Phospho-alpha-D-ribose 1-diphosphate (R01132, EC 2.4.2.8). Catalysed by hypoxanthine phosphoribosyltransferase: hpt.
* IMP <=> GMP. IMP + Ammonia + NADP+ <=> GMP + NADPH + H+ (R01134, EC 1.7.1.7). Catalysed by GMP reductase: MNVM_41190.
* Dimethylallyl diphosphate <=> tRNA containing 6-isopentenyladenosine. Dimethylallyl diphosphate + tRNA adenine <=> Diphosphate + tRNA containing 6-isopentenyladenosine (R01122, EC 2.5.1.75). Catalysed by tRNA dimethylallyltransferase: miaA (MNVM_35780).
* 3-Methyl-2-oxobutanoic acid <=> L-Valine. L-Valine + Pyruvate <=> 3-Methyl-2-oxobutanoic acid + L-Alanine (R01215, EC 2.6.1.66). Catalysed by alanine-synthesizing transaminase: aspC.
* 3-Methyl-2-oxobutanoic acid <=> [Dihydrolipoyllysine-residue (2-methylpropanoyl)transferase] S-(2-methylpropanoyl)dihydrolipoyllysine. 3-Methyl-2-oxobutanoic acid + Enzyme N6-(lipoyl)lysine <=> [Dihydrolipoyllysine-residue (2-methylpropanoyl)transferase] S-(2-methylpropanoyl)dihydrolipoyllysine + CO2 (R01701, EC 1.2.4.4). Catalysed by 2-oxoisovalerate dehydrogenase E1 component subunit alpha: bkdA; 2-oxoisovalerate dehydrogenase E1 component subunit beta: pdhB.
* 2-Oxobutanoate <=> 2-(alpha-Hydroxypropyl)thiamine diphosphate. 2-Oxobutanoate + Thiamin diphosphate <=> 2-(alpha-Hydroxypropyl)thiamine diphosphate + CO2 (R10996, EC 1.2.4.4). Catalysed by 2-oxoisovalerate dehydrogenase E1 component subunit alpha: bkdA; 2-oxoisovalerate dehydrogenase E1 component subunit beta: pdhB.
* 2-(alpha-Hydroxypropyl)thiamine diphosphate <=> Enzyme N6-(S-propyldihydrolipoyl)lysine. 2-(alpha-Hydroxypropyl)thiamine diphosphate + Enzyme N6-(lipoyl)lysine <=> Enzyme N6-(S-propyldihydrolipoyl)lysine + Thiamin diphosphate (R10997, EC 1.2.4.4). Catalysed by 2-oxoisovalerate dehydrogenase E1 component subunit alpha: bkdA; 2-oxoisovalerate dehydrogenase E1 component subunit beta: pdhB.
* (S)-3-Methyl-2-oxopentanoic acid <=> [Dihydrolipoyllysine-residue (2-methylpropanoyl)transferase] S-(2-methylbutanoyl)dihydrolipoyllysine. (S)-3-Methyl-2-oxopentanoic acid + Enzyme N6-(lipoyl)lysine <=> [Dihydrolipoyllysine-residue (2-methylpropanoyl)transferase] S-(2-methylbutanoyl)dihydrolipoyllysine + CO2 (R04225, EC 1.2.4.4). Catalysed by 2-oxoisovalerate dehydrogenase E1 component subunit alpha: bkdA; 2-oxoisovalerate dehydrogenase E1 component subunit beta: pdhB.
* (S)-2-Methylbutanoyl-CoA <=> [Dihydrolipoyllysine-residue (2-methylpropanoyl)transferase] S-(2-methylbutanoyl)dihydrolipoyllysine. (S)-2-Methylbutanoyl-CoA + Enzyme N6-(dihydrolipoyl)lysine <=> CoA + [Dihydrolipoyllysine-residue (2-methylpropanoyl)transferase] S-(2-methylbutanoyl)dihydrolipoyllysine (R03174, EC 2.3.1.168). Catalysed by 2-oxoisovalerate dehydrogenase E2 component (dihydrolipoyl transacylase): MNVM_04680.
* D-Fructose 1-phosphate <=> Glycerone phosphate. D-Fructose 1-phosphate <=> Glycerone phosphate + D-Glyceraldehyde (R02568, EC 4.1.2.13). Catalysed by fructose-bisphosphate aldolase, class II: fba.
* alpha-D-Glucose <=> beta-D-Glucose (R01602, EC 5.1.3.3). Catalysed by aldose 1-epimerase: MNVM_14780.
* beta-D-Glucose <=> beta-D-Glucose 6-phosphate. ATP + beta-D-Glucose <=> ADP + beta-D-Glucose 6-phosphate (R01600, EC 2.7.1.2). Catalysed by glucokinase: MNVM_11600.
* beta-D-Glucose <=> beta-D-Glucose 6-phosphate. Polyphosphate + beta-D-Glucose <=> Polyphosphate + beta-D-Glucose 6-phosphate (R02187, EC 2.7.1.63). Catalysed by polyphosphate glucokinase: MNVM_36040.
* CTP <=> CMP. CTP + H2O <=> CMP + Diphosphate (R00515, EC 3.6.1.9). Catalysed by nucleoside triphosphate diphosphatase: mazG.
* Cytidine <=> Uridine. Cytidine + H2O <=> Uridine + Ammonia (R01878, EC 3.5.4.5). Catalysed by cytidine deaminase: cdd (MNVM_29290).
* Uracil <=> Cytosine. Cytosine + H2O <=> Uracil + Ammonia (R00974, EC 3.5.4.1). Catalysed by cytosine/creatinine deaminase: MNVM_21670.
* Uracil <=> Pseudouridine 5'-phosphate. Uracil + D-Ribose 5-phosphate <=> Pseudouridine 5'-phosphate + H2O (R01055, EC 4.2.1.70). Catalysed by pseudouridylate synthase: psuG (MNVM_06640).
* CDP <=> CMP. ATP + CMP <=> ADP + CDP (R00512, EC 2.7.4.25). Catalysed by CMP/dCMP kinase: cmk (MNVM_41890).
* dCTP <=> dUTP. dCTP + H2O <=> dUTP + Ammonia (R02325, EC 3.5.4.13). Catalysed by dCTP deaminase: dcd (MNVM_14990).
